One subsystem of 1311.983 (emmamglass/PATHGENN), a genome-scale metabolic model of Streptococcus agalactiae: 10 reactions and 8 genes.
The model file names no subsystems; reactions are grouped by the subsystem or pathway that their identifiers have in BiGG, VMH, KEGG or MetaCyc, so a group may be only a fragment of its pathway.
The model names genes by KEGG entries, such as sag:SAG1192. These are probably homologs, not this organism's own genes.

reaction | equation | compartment | EC | gene rule | PMID
Acetolactate Synthase | 2 Pyruvate + H+ -> CO2 + ALCTT | cytosol | 2.2.1.6 | sag:SAG1192 | -
(R)-Pantoate:NADP+ 2-oxidoreductase | Pantoate + NADP <-> 2-Dehydropantoate + NADPH + H+ | cytosol | 1.1.1.169 | sag:SAG1351 | -
ATP:pantothenate 4'-phosphotransferase | Pantetheine + ATP <-> Phosphopantetheine + ADP + H+ | cytosol | 2.7.1.33, 2.7.1.34 | sag:SAG0951 | -
Pantetheine-Phosphate Adenylyltransferase | Phosphopantetheine + ATP -> PPi + Dephospho-CoA | cytosol | 2.7.7.3 | san:gbs0501 | -
Dephospho-Coa Kinase | Dephospho-CoA + ATP -> CoA + ADP + H+ | cytosol | 2.7.1.24 | sagn:W903_1500 | -
ATP:pantothenate 4'-phosphotransferase | PAN + ATP <-> ADP + H+ + 4-phosphopantothenate | cytosol | 2.7.1.33 | sag:SAG0951 | -
(R)-4'-Phosphopantothenate:L-Cysteine Ligase | 4-phosphopantothenate + CTP + L-Cysteine -> CMP + (R)-4'-Phosphopantothenoyl-L-cysteine + PPi + 2 H+ | cytosol | 6.3.2.5 | sage:EN72_05940 | -
N-[(R)-4'-Phosphopantothenoyl]-L-cysteine carboxy-lyase | (R)-4'-Phosphopantothenoyl-L-cysteine + H+ -> CO2 + Phosphopantetheine | cytosol | 4.1.1.36 | sag:SAG1064 | -
ATP:pantothenate 4'-phosphotransferase | N-Pantothenoylcysteine + ATP <-> ADP + H+ + (R)-4'-Phosphopantothenoyl-L-cysteine | cytosol | 2.7.1.33 | sag:SAG0951 | -
CoA:apo-[acyl-carrier-protein] pantetheinephosphotransferase | apo-ACP + CoA <-> Adenosine 3-5-bisphosphate + ACP | cytosol | 2.7.8.-, 2.7.8.7 | sag:SAG1685 | -

Subsystem: Pantothenate and CoA biosynthesis